Aminobenzoate degradation in Pongo abelii
Subsystem of Path2Models BMID000000140269, a genome-scale metabolic model of Pongo abelii. It holds 1 reaction and 3 genes.
The model assigns no subsystems; reactions are grouped by the KEGG pathway of their KEGG reaction, so a group may be only a fragment of its pathway. Arrows are two-way because the pipeline did not curate directions.

reaction | equation | compartment | EC | gene rule | PMID
(S)-3-Hydroxybutanoyl-CoA hydro-lyase | H2O + crotonoyl-CoA(4-) ⇌ (S)-3-hydroxybutanoyl-CoA(4-) | intracellular | 4.2.1.-, 4.2.1.116, 4.2.1.17, 4.2.1.55 | HADHA or ECHS1 or EHHADH | -

Genes: HADHA, ECHS1, EHHADH